Transport reactions in Homo sapiens (part 2 of 21)
Subsystem of blankName (saracardoso/Metabolic_Models), a genome-scale metabolic model of Homo sapiens. It holds 4034 reactions and 586 genes.

reaction | equation | compartment | EC | gene rule | PMID
MAR06079 | HCO3- [cytosol] + S-glutathionyl-ethacrynic acid [cytosol] + ursodeoxycholate [extracellular] <-> HCO3- [extracellular] + S-glutathionyl-ethacrynic acid [extracellular] + ursodeoxycholate [cytosol] | several | - | SLCO1A2 and SLCO1B3 | 11076394, 11076396, 14579113
MAR06082 | HCO3- [cytosol] + S-glutathionyl-ethacrynic acid [cytosol] + tauroursodeoxycholate [extracellular] <-> HCO3- [extracellular] + S-glutathionyl-ethacrynic acid [extracellular] + tauroursodeoxycholate [cytosol] | several | - | SLCO1A2 and SLCO1B3 | 11076394, 11076396, 14579113
MAR06088 | HCO3- [cytosol] + S-glutathionyl-ethacrynic acid [cytosol] + sulfoglycolithocholate [extracellular] <-> HCO3- [extracellular] + S-glutathionyl-ethacrynic acid [extracellular] + sulfoglycolithocholate [cytosol] | several | - | SLCO1A2 and SLCO1B3 | 11076394, 11076396, 14579113
MAR06094 | HCO3- [cytosol] + S-glutathionyl-ethacrynic acid [cytosol] + sulfochenodeoxycholate [extracellular] <-> HCO3- [extracellular] + S-glutathionyl-ethacrynic acid [extracellular] + sulfochenodeoxycholate [cytosol] | several | - | SLCO1A2 and SLCO1B3 | 11076394, 11076396, 14579113
MAR06116 | HCO3- [cytosol] + S-glutathionyl-ethacrynic acid [cytosol] + triiodothyronine [extracellular] <-> HCO3- [extracellular] + S-glutathionyl-ethacrynic acid [extracellular] + triiodothyronine [cytosol] | several | - | SLCO1A2 and SLCO1B3 | 14579113, 11076396
MAR06118 | HCO3- [cytosol] + reverse triiodthyronine [extracellular] + S-glutathionyl-2-4-dinitrobenzene [cytosol] <-> HCO3- [extracellular] + reverse triiodthyronine [cytosol] + S-glutathionyl-2-4-dinitrobenzene [extracellular] | several | - | SLCO1A2 and SLCO1B3 | 14579113, 11076396
MAR06122 | HCO3- [cytosol] + prostaglandin E2 [extracellular] + S-glutathionyl-ethacrynic acid [cytosol] <-> HCO3- [extracellular] + prostaglandin E2 [cytosol] + S-glutathionyl-ethacrynic acid [extracellular] | several | - | SLCO1A2 and SLCO1B3 | 14579113, 11076396
MAR06125 | arachidonate [extracellular] + HCO3- [cytosol] + S-glutathionyl-ethacrynic acid [cytosol] <-> arachidonate [cytosol] + HCO3- [extracellular] + S-glutathionyl-ethacrynic acid [extracellular] | several | - | SLCO1B1 | 14579113, 11076396
MAR00411 | arachidonate [cytosol] + ATP [cytosol] + H2O [cytosol] -> ADP [cytosol] + arachidonate [extracellular] + H+ [cytosol] + Pi [cytosol] | several | - | ABCA1 | 16858612 Closed in the default model.
MAR00016 | 0.0001 (10Z)-heptadecenoic acid + 0.0023 (11Z,14Z)-eicosadienoic acid + 0.0003 (11Z,14Z,17Z)-eicosatrienoic acid + 0.0002 (13Z)-eicosenoic acid + 0.003 (13Z)-octadecenoic acid + 0.0001 (13Z,16Z)-docosadienoic acid + 0.0001 (4Z,7Z,10Z,13Z,16Z)-DPA + 0.0001 (6Z,9Z)-octadecadienoic acid + 0.0001 (6Z,9Z,12Z,15Z,18Z)-TPA + 0.0001 (6Z,9Z,12Z,15Z,18Z,21Z)-THA + 0.0001 (7Z)-octadecenoic acid + 0.0004 (7Z)-tetradecenoic acid + 0.0023 (9E)-tetradecenoic acid + 0.0001 (9Z,12Z,15Z,18Z)-TTA + 0.0001 (9Z,12Z,15Z,18Z,21Z)-TPA + 0.0001 10,13,16,19-docosatetraenoic acid + 0.0001 10,13,16-docosatriynoic acid + 0.0001 12,15,18,21-tetracosatetraenoic acid + 0.0001 13,16,19-docosatrienoic acid + 0.0045 7-palmitoleic acid + 0.0002 8,11-eicosadienoic acid + 0.001 9-eicosenoic acid + 0.0037 9-heptadecylenic acid + 0.0008 adrenic acid + 0.0051 arachidonate + 0.0002 behenic acid + 0.0001 cerotic acid + 0.0001 cis-cetoleic acid + 0.0002 cis-erucic acid + 0.0046 cis-gondoic acid + 0.0204 cis-vaccenic acid + 0.0012 DHA + 0.0021 dihomo-gamma-linolenate + 0.0009 DPA + 0.0009 eicosanoate + 0.0001 elaidate + 0.0009 EPA + 0.0005 gamma-linolenate + 0.0001 henicosanoic acid + 0.0061 lauric acid + 0.0001 lignocerate + 0.1573 linoleate + 0.0073 linolenate + 0.0001 margaric acid + 0.0001 mead acid + 0.035 myristic acid + 0.0001 nervonic acid + 0.0001 nonadecylic acid + 0.383 oleate + 0.0004 omega-3-arachidonic acid + 0.2478 palmitate + 0.0395 palmitolate + 0.0039 pentadecylic acid + 0.0001 physeteric acid + 0.0613 stearate + 0.0001 stearidonic acid + 0.0001 tricosanoic acid + 0.0001 tridecylic acid + 0.0001 ximenic acid -> NEFA blood pool out | extracellular | - | - | - Closed in the default model.
MAR00408 | arachidonate [extracellular] -> arachidonate [cytosol] | several | - | SLC27A6 or FABP3 or SLC27A1 or CD36 or SLC27A3 or FABP2 or FABP1 or FABP7 or FABP5 or SLC27A4 or FABP6 or FABP4 or FABP12 or FABP9 | 12883891, 12856180, 11023036, 1554704, 18021224, 4553030, 793184, 8725559, 8781017, 12739169
MAR00984 | arachidonate [cytosol] <-> arachidonate [nucleus] | several | - | - | -
Intracellular Transport | arachidonate [cytosol] -> arachidonate [endoplasmic reticulum] | several | - | - | - Closed in the default model.
ATP-Binding Cassette (ABC) Tcdb:3.A.1.203.3 | arachidonate [cytosol] + ATP [cytosol] + H2O [cytosol] -> ADP [cytosol] + arachidonate [peroxisome] + H+ [cytosol] + Pi [cytosol] | several | - | ABCD1 | 18619829
Utilized Transport | arachidonate [cytosol] + L-carnitine [endoplasmic reticulum] -> arachidonate [endoplasmic reticulum] + L-carnitine [cytosol] | several | - | - | 17466261 Closed in the default model.
MAR08676 | L-carnitine [cytosol] <-> L-carnitine [extracellular] | several | - | SLC22A4 or SLC22A5 | -
MAR08677 | L-carnitine [extracellular] + Na+ [extracellular] -> L-carnitine [cytosol] + Na+ [cytosol] | several | - | SLC22A16 or SLC22A15 or SLC22A5 | - Closed in the default model.
MAR00158 | butyryl-CoA [mitochondria] + L-carnitine [cytosol] -> butyryl-CoA [cytosol] + L-carnitine [mitochondria] | several | - | ELOVL5 or AGPAT4 or PNPLA3 or TAFAZZIN or LPCAT3 or LPGAT1 or MBOAT7 or ESCO1 or MBOAT2 or EGFR or OXSM or AGPAT3 or SLC33A1 or ELOVL6 or ESCO2 or LPCAT4 or HYAL3 or ELOVL2 | 14598172, 6361812, 8132483 Closed in the default model.
MAR00157 | butyryl-CoA [cytosol] -> butyryl-CoA [mitochondria] | several | - | - | - Closed in the default model.
Transport of Hexadecenoate (N-C16:1) via Carnitine Antiport, Mitochondrial | L-carnitine [mitochondria] + palmitolate [cytosol] <-> L-carnitine [cytosol] + palmitolate [mitochondria] | several | 2.7.1.91 | - | 22041191
MAR02590 | L-carnitine [cytosol] -> L-carnitine [mitochondria] | several | - | SLC25A20 or SLC22A5 | 10460205, 1296165, 16288981, 17466261, 2199597, 6219439, 6361812, 8353366 Closed in the default model.
MAR03026 | L-carnitine [cytosol] -> L-carnitine [peroxisome] | several | - | SLC22A5 | 10460205, 1296165, 16288981, 17466261, 2199597, 6219439, 6361812, 8353366 Closed in the default model.
Esterification of Butyrylcoa to Butyrylcarnitine for Transport | butyryl-CoA + L-carnitine <-> CoA + O-butanoylcarnitine | peroxisome | - | CROT | 11356164, 15492013
Transport of Bytyrylcarnitine from Peroxisomes | O-butanoylcarnitine [peroxisome] <-> O-butanoylcarnitine [cytosol] | several | - | SLC25A20 | 11257506
Transport of Bytyrylcarnitine into Mitochondrial Matrix | O-butanoylcarnitine [cytosol] <-> O-butanoylcarnitine [mitochondria] | several | - | SLC25A20 | 11257506
Transport of Butyryl Carnitine | O-butanoylcarnitine [extracellular] <-> O-butanoylcarnitine [cytosol] | several | - | - | -
Esterification of Of Hexanoylcoa for Transport into Cytosol | hexanoyl-CoA + L-carnitine <-> CoA + Hexanoyl Carnitine | peroxisome | - | CROT | 15492013
Transport of Hexanoylcarnitine into Cytosol | Hexanoyl Carnitine [peroxisome] <-> Hexanoyl Carnitine [cytosol] | several | - | SLC25A20 | 11257506
Transport of Hexanoyl Carnitine | Hexanoyl Carnitine [extracellular] <-> Hexanoyl Carnitine [cytosol] | several | - | - | -
MAR02777 | L-carnitine [cytosol] <-> L-carnitine [endoplasmic reticulum] | several | - | SLC22A5 | 10460205, 1296165, 16288981, 17466261, 2199597, 6219439, 6361812, 8353366
Utilized Transport | L-carnitine [endoplasmic reticulum] + palmitate [cytosol] -> L-carnitine [cytosol] + palmitate [endoplasmic reticulum] | several | - | - | 17466261 Closed in the default model.
L-Carnitine Outward Transport (H+ Antiport) | H+ [extracellular] + L-carnitine [cytosol] -> H+ [cytosol] + L-carnitine [extracellular] | several | - | SLC22A4 | 12883891 Closed in the default model.
Carnitine Transport by Atb0 | chloride [extracellular] + L-carnitine [extracellular] + 2 Na+ [extracellular] -> chloride [cytosol] + L-carnitine [cytosol] + 2 Na+ [cytosol] | several | - | SLC6A14 | - Closed in the default model.
Facilitated Diffusion | L-carnitine [cytosol] + L-palmitoylcarnitine [peroxisome] -> L-carnitine [peroxisome] + L-palmitoylcarnitine [cytosol] | several | - | - | 14598172, 1735445, 18406340, 1988962, 2351134, 2355017, 6361812, 7892212, 8132483 Closed in the default model.
Transport of L-Palmitoylcarnitine | L-palmitoylcarnitine [cytosol] + Na+ [cytosol] -> Na+ [extracellular] + L-palmitoylcarnitine [extracellular] | several | - | SLC22A5 | - Closed in the default model.
Transport of L-Palmitoylcarnitine | L-palmitoylcarnitine [extracellular] <-> L-palmitoylcarnitine [cytosol] | several | - | - | -
Facilitated Diffusion | L-carnitine [cytosol] + linoleic-carnitine [peroxisome] -> L-carnitine [peroxisome] + linoleic-carnitine [cytosol] | several | - | - | 14598172, 1735445, 18406340, 1988962, 2351134, 2355017, 6361812, 7892212, 8132483 Closed in the default model.
Transport of Linoleyl Carnitine, Sodium Symport | linoleic-carnitine [cytosol] + Na+ [cytosol] -> Na+ [extracellular] + linoleic-carnitine [extracellular] | several | 3.1.1.4 | - | - Closed in the default model.
Transport of Linoleyl Carnitine, Diffusion | linoleic-carnitine [cytosol] <-> linoleic-carnitine [extracellular] | several | - | - | -
Transport of Linoleyl Carnitine | linoleic-carnitine [extracellular] -> linoleic-carnitine [cytosol] | several | - | - | - Closed in the default model.
Facilitated Diffusion | L-carnitine [cytosol] + arachidonyl-carnitine [peroxisome] -> arachidonyl-carnitine [cytosol] + L-carnitine [peroxisome] | several | - | - | 14598172, 1735445, 18406340, 1988962, 2351134, 2355017, 6361812, 7892212, 8132483 Closed in the default model.
Utilized Transport | gamma-linolenate [endoplasmic reticulum] + L-carnitine [cytosol] -> gamma-linolenate [cytosol] + L-carnitine [endoplasmic reticulum] | several | - | - | 17466261 Closed in the default model.
MAR00403 | ATP [cytosol] + gamma-linolenate [cytosol] + H2O [cytosol] -> ADP [cytosol] + gamma-linolenate [extracellular] + H+ [cytosol] + Pi [cytosol] | several | - | ABCA1 | 16858612
MAR00400 | gamma-linolenate [extracellular] -> gamma-linolenate [cytosol] | several | - | SLC27A6 or FABP3 or SLC27A1 or CD36 or SLC27A3 or FABP2 or FABP1 or FABP7 or FABP5 or SLC27A4 or FABP6 or FABP4 or FABP12 or FABP9 | 12883891, 12856180, 11023036, 1554704, 18021224, 4553030, 793184, 8725559, 8781017, 12739169 Closed in the default model.
Utilized Transport | L-carnitine [endoplasmic reticulum] + oleate [cytosol] -> L-carnitine [cytosol] + oleate [endoplasmic reticulum] | several | - | - | 17466261 Closed in the default model.
Utilized Transport | L-carnitine [cytosol] + linolenate [endoplasmic reticulum] -> L-carnitine [endoplasmic reticulum] + linolenate [cytosol] | several | - | - | 17466261 Closed in the default model.
Utilized Transport | L-carnitine [endoplasmic reticulum] + stearidonic acid [cytosol] -> L-carnitine [cytosol] + stearidonic acid [endoplasmic reticulum] | several | - | - | 17466261 Closed in the default model.
Utilized Transport | dihomo-gamma-linolenate [endoplasmic reticulum] + L-carnitine [cytosol] -> dihomo-gamma-linolenate [cytosol] + L-carnitine [endoplasmic reticulum] | several | - | - | 17466261 Closed in the default model.
MAR00407 | ATP [cytosol] + dihomo-gamma-linolenate [cytosol] + H2O [cytosol] -> ADP [cytosol] + dihomo-gamma-linolenate [extracellular] + H+ [cytosol] + Pi [cytosol] | several | - | ABCA1 | 16858612 Closed in the default model.
MAR00404 | dihomo-gamma-linolenate [extracellular] -> dihomo-gamma-linolenate [cytosol] | several | - | SLC27A6 or FABP3 or SLC27A1 or CD36 or SLC27A3 or FABP2 or FABP1 or FABP7 or FABP5 or SLC27A4 or FABP6 or FABP4 or FABP12 or FABP9 | 12856180, 12883891, 11023036, 1554704, 18021224, 4553030, 793184, 8725559, 8781017, 12739169
Utilized Transport | L-carnitine [endoplasmic reticulum] + linoleate [cytosol] -> L-carnitine [cytosol] + linoleate [endoplasmic reticulum] | several | - | - | 17466261 Closed in the default model.
Transport of Hexadecenoate (N-C16:1) via Carnitine Antiport | L-carnitine [extracellular] + palmitolate [cytosol] <-> L-carnitine [cytosol] + palmitolate [extracellular] | several | 2.7.8.27 | - | 22041191
MAR00225 | palmitolate [extracellular] -> palmitolate [cytosol] | several | - | SLC27A6 or FABP3 or SLC27A1 or CD36 or SLC27A3 or FABP2 or FABP1 or FABP7 or FABP5 or SLC27A4 or FABP6 or FABP4 or FABP12 or FABP9 | 12856180, 12883891, 11023036, 1554704, 18021224, 4553030, 793184, 8725559, 8781017, 12739169 Closed in the default model.
MAR00231 | ATP [cytosol] + H2O [cytosol] + palmitolate [cytosol] -> ADP [cytosol] + H+ [cytosol] + palmitolate [extracellular] + Pi [cytosol] | several | - | ABCA1 | 16858612 Closed in the default model.
Utilized Transport | L-carnitine [endoplasmic reticulum] + palmitolate [cytosol] -> L-carnitine [cytosol] + palmitolate [endoplasmic reticulum] | several | - | - | 17466261 Closed in the default model.
MAR00351 | ATP [cytosol] + H2O [cytosol] + linolenate [cytosol] -> ADP [cytosol] + H+ [cytosol] + linolenate [extracellular] + Pi [cytosol] | several | - | ABCA1 | 16858612 Closed in the default model.
MAR00348 | linolenate [extracellular] -> linolenate [cytosol] | several | - | SLC27A6 or FABP3 or SLC27A1 or CD36 or SLC27A3 or FABP2 or FABP1 or FABP7 or FABP5 or SLC27A4 or FABP6 or FABP4 or FABP12 or FABP9 | 12883891, 12856180, 11023036, 1554704, 18021224, 4553030, 793184, 8725559, 8781017, 12739169
Transport of Octadecenoyl Coeznyme A into the Enterocytes | 2 oleate [cytosol] <-> 2 oleate [endoplasmic reticulum] | several | - | FABP1 | 9555061, 18511927, 9054409, 9082452, 19019918
Palmitate Er Export | palmitate [endoplasmic reticulum] -> palmitate [cytosol] | several | - | - | - Closed in the default model.
MAR00224 | ATP [cytosol] + H2O [cytosol] + palmitate [cytosol] -> ADP [cytosol] + H+ [cytosol] + palmitate [extracellular] + Pi [cytosol] | several | - | ABCA1 | 16858612 Closed in the default model.
MAR00216 | palmitate [extracellular] -> palmitate [cytosol] | several | - | SLC27A6 or FABP3 or SLC27A1 or CD36 or SLC27A3 or FABP2 or FABP1 or FABP7 or FABP5 or SLC27A4 or FABP6 or FABP4 or FABP12 or FABP9 | 12883891, 12856180, 11023036, 1554704, 18021224, 4553030, 793184, 8725559, 8781017, 12739169 Closed in the default model.
ATP-Binding Cassette (ABC) Tcdb:3.A.1.203.3 | ATP [cytosol] + H2O [cytosol] + palmitate [cytosol] -> ADP [cytosol] + H+ [cytosol] + palmitate [peroxisome] + Pi [cytosol] | several | - | ABCD1 | 18619829 Closed in the default model.
MAR09678 | palmitate [peroxisome] -> palmitate [cytosol] | several | - | - | - Closed in the default model.
MAR08939 | Na+ [extracellular] + palmitate [extracellular] -> Na+ [cytosol] + palmitate [cytosol] | several | 6.2.1.- | SLC27A6 or SLC27A1 or SLC27A3 or SLC27A4 | - Closed in the default model.
Transport of Hexadecanoate | ATP [cytosol] + CoA [cytosol] + palmitate [extracellular] -> AMP [cytosol] + palmitoyl-CoA [cytosol] + PPi [cytosol] | several | - | SLC27A4 | 10518211, 20086080, 12856180, 26635907 Closed in the default model.
MAR03011 | ATP [cytosol] + H2O [cytosol] + palmitoyl-CoA [cytosol] -> ADP [cytosol] + H+ [cytosol] + palmitoyl-CoA [peroxisome] + Pi [cytosol] | several | - | IDH3G or PDZD4 or ABCD1 or SLC6A8 or PNCK or DUSP9 or SSR4 or SRPK3 or BCAP31 or PLXNB3 or L1CAM | 18619829 Closed in the default model.
Fatty Acid Intracellular Transport | palmitoyl-CoA [cytosol] -> palmitoyl-CoA [peroxisome] | several | - | - | - Closed in the default model.
Transport of Palmitoyl Coenzyme A | 2 palmitoyl-CoA [cytosol] <-> 2 palmitoyl-CoA [endoplasmic reticulum] | several | - | FABP1 | 9555061, 18511927, 9054409, 9082452, 19019918
MAR06123 | arachidonate [extracellular] + glutathionyl-leukotriene C4 [cytosol] + HCO3- [cytosol] -> arachidonate [cytosol] + glutathionyl-leukotriene C4 [extracellular] + HCO3- [extracellular] | several | - | SLCO1B1 | 14579113, 11076396 Closed in the default model.
MAR06132 | estrone 3-sulfate [extracellular] + HCO3- [cytosol] + S-glutathionyl-ethacrynic acid [cytosol] <-> estrone 3-sulfate [cytosol] + HCO3- [extracellular] + S-glutathionyl-ethacrynic acid [extracellular] | several | - | SLCO1B1 | 14579113, 11076396
MAR07944 | estrone 3-sulfate [cytosol] -> estrone 3-sulfate [endoplasmic reticulum] | several | - | - | - Closed in the default model.
Estrone-Sulphate Transport by ABCa11 | ATP [cytosol] + estrone 3-sulfate [cytosol] + H2O [cytosol] -> ADP [cytosol] + estrone 3-sulfate [extracellular] + H+ [cytosol] + Pi [cytosol] | several | - | ABCC11 | - Closed in the default model.
MAR06129 | estrone 3-sulfate [extracellular] + HCO3- [cytosol] -> estrone 3-sulfate [cytosol] + HCO3- [extracellular] | several | - | SLCO1A2 or SLCO4A1 or SLCO1B3 or SLCO1B1 or SLCO2B1 or SLCO1C1 or SLCO3A1 | - Closed in the default model.
MAR06135 | dehydroepiandrosterone sulfate [extracellular] + HCO3- [cytosol] + S-glutathionyl-ethacrynic acid [cytosol] <-> dehydroepiandrosterone sulfate [cytosol] + HCO3- [extracellular] + S-glutathionyl-ethacrynic acid [extracellular] | several | - | SLCO1B1 | 14579113, 11076396
MAR07951 | dehydroepiandrosterone sulfate [cytosol] -> dehydroepiandrosterone sulfate [endoplasmic reticulum] | several | - | - | - Closed in the default model.
Dhea Transport by ABCa11 | ATP [cytosol] + dehydroepiandrosterone sulfate [cytosol] + H2O [cytosol] -> ADP [cytosol] + dehydroepiandrosterone sulfate [extracellular] + H+ [cytosol] + Pi [cytosol] | several | - | ABCC11 | - Closed in the default model.
MAR06133 | dehydroepiandrosterone sulfate [extracellular] + glutathionyl-leukotriene C4 [cytosol] + HCO3- [cytosol] -> dehydroepiandrosterone sulfate [cytosol] + glutathionyl-leukotriene C4 [extracellular] + HCO3- [extracellular] | several | - | SLCO1B1 | 14579113, 11076396 Closed in the default model.
MAR06141 | HCO3- [cytosol] + LTD4 [extracellular] + S-glutathionyl-ethacrynic acid [cytosol] <-> HCO3- [extracellular] + LTD4 [cytosol] + S-glutathionyl-ethacrynic acid [extracellular] | several | - | SLCO1B1 | 14579113, 11076396
MAR06143 | 20-hydroxy-arachidonate [cytosol] + HCO3- [extracellular] + S-glutathionyl-2-4-dinitrobenzene [extracellular] -> 20-hydroxy-arachidonate [extracellular] + HCO3- [cytosol] + S-glutathionyl-2-4-dinitrobenzene [cytosol] | several | - | SLCO1B1 | 14579113, 11076396 Closed in the default model.
MAR01878 | HCO3- [cytosol] + taurocholate [extracellular] -> HCO3- [extracellular] + taurocholate [cytosol] | several | - | SLCO1A2 or SLCO4A1 or SLCO1B3 or SLCO1B1 | - Closed in the default model.
MAR06144 | 20-hydroxy-arachidonate [cytosol] + HCO3- [extracellular] + S-glutathionyl-ethacrynic acid [extracellular] -> 20-hydroxy-arachidonate [extracellular] + HCO3- [cytosol] + S-glutathionyl-ethacrynic acid [cytosol] | several | - | SLCO1B1 | 14579113, 11076396 Closed in the default model.
MAR01899 | HCO3- [cytosol] + noradrenaline [extracellular] + S-glutathionyl-2-4-dinitrobenzene [cytosol] -> HCO3- [extracellular] + noradrenaline [cytosol] + S-glutathionyl-2-4-dinitrobenzene [extracellular] | several | - | SLC7A9 or SLCO1A2 or SLCO1B3 | 14579113 Closed in the default model.
MAR06153 | HCO3- [cytosol] + leukotriene B4 [extracellular] + S-glutathionyl-ethacrynic acid [cytosol] <-> HCO3- [extracellular] + leukotriene B4 [cytosol] + S-glutathionyl-ethacrynic acid [extracellular] | several | - | SLCO1B1 | 14579113, 11076396
MAR06159 | HCO3- [cytosol] + leukotriene F4 [extracellular] + S-glutathionyl-ethacrynic acid [cytosol] <-> HCO3- [extracellular] + leukotriene F4 [cytosol] + S-glutathionyl-ethacrynic acid [extracellular] | several | - | SLCO1B1 | 14579113, 11076396
MAR06165 | HCO3- [cytosol] + prostaglandin A1 [extracellular] + S-glutathionyl-ethacrynic acid [cytosol] <-> HCO3- [extracellular] + prostaglandin A1 [cytosol] + S-glutathionyl-ethacrynic acid [extracellular] | several | - | SLCO1B1 | 14579113, 11076396
MAR06168 | HCO3- [cytosol] + prostaglandin A2 [extracellular] + S-glutathionyl-ethacrynic acid [cytosol] <-> HCO3- [extracellular] + prostaglandin A2 [cytosol] + S-glutathionyl-ethacrynic acid [extracellular] | several | - | SLCO1B1 | 14579113, 11076396
MAR06174 | HCO3- [cytosol] + prostaglandin B2 [extracellular] + S-glutathionyl-ethacrynic acid [cytosol] <-> HCO3- [extracellular] + prostaglandin B2 [cytosol] + S-glutathionyl-ethacrynic acid [extracellular] | several | - | SLCO1B1 | 14579113, 11076396
MAR06186 | HCO3- [cytosol] + prostaglandin D2 [extracellular] + S-glutathionyl-ethacrynic acid [cytosol] <-> HCO3- [extracellular] + prostaglandin D2 [cytosol] + S-glutathionyl-ethacrynic acid [extracellular] | several | - | SLCO1B1 | 14579113, 11076396
MAR06198 | HCO3- [cytosol] + prostaglandin F1alpha [extracellular] + S-glutathionyl-ethacrynic acid [cytosol] <-> HCO3- [extracellular] + prostaglandin F1alpha [cytosol] + S-glutathionyl-ethacrynic acid [extracellular] | several | - | SLCO1B1 | 14579113, 11076396
Transport of Phosphoenolpyruvate | HCO3- [extracellular] + PEP [cytosol] <-> HCO3- [cytosol] + PEP [extracellular] | several | 1.5.1.2 | - | -
MAR01900 | HCO3- [cytosol] + noradrenaline [extracellular] + S-glutathionyl-ethacrynic acid [cytosol] -> HCO3- [extracellular] + noradrenaline [cytosol] + S-glutathionyl-ethacrynic acid [extracellular] | several | - | SLC7A9 or SLCO1A2 or SLCO1B3 | 14579113 Closed in the default model.
Transport of Deoxycholate, Antiport with Bicarbonate | 3alpha,12alpha-dihydroxy-5beta-cholanate [cytosol] + HCO3- [extracellular] <-> HCO3- [cytosol] + 3alpha,12alpha-dihydroxy-5beta-cholanate [extracellular] | several | - | - | 9334206
MAR01901 | glutathionyl-leukotriene C4 [cytosol] + HCO3- [cytosol] + serotonin [extracellular] -> glutathionyl-leukotriene C4 [extracellular] + HCO3- [extracellular] + serotonin [cytosol] | several | - | SLC7A9 or SLCO1A2 or SLCO1B3 | 14579113 Closed in the default model.
Transport of Taurodeoxycholate, Antiport with Bicarbonate | HCO3- [extracellular] + taurodeoxycholate [cytosol] <-> HCO3- [cytosol] + taurodeoxycholate [extracellular] | several | - | - | 9334206
MAR01902 | HCO3- [cytosol] + serotonin [extracellular] + S-glutathionyl-2-4-dinitrobenzene [cytosol] -> HCO3- [extracellular] + serotonin [cytosol] + S-glutathionyl-2-4-dinitrobenzene [extracellular] | several | - | SLC7A9 or SLCO1A2 or SLCO1B3 | 14579113 Closed in the default model.
Transport of 5Beta-Cholestane-3Alpha, 7Alpha, 12Alpha, 24S, 25-Pentol, Atiport with Bicarbonate | HCO3- [extracellular] + 5beta-cholestane-3alpha,7alpha,12alpha,24s,25-pentol [cytosol] -> HCO3- [cytosol] + 5beta-cholestane-3alpha,7alpha,12alpha,24s,25-pentol [extracellular] | several | - | - | 9334206 Closed in the default model.
MAR01903 | HCO3- [cytosol] + serotonin [extracellular] + S-glutathionyl-ethacrynic acid [cytosol] -> HCO3- [extracellular] + serotonin [cytosol] + S-glutathionyl-ethacrynic acid [extracellular] | several | - | SLC7A9 or SLCO1A2 or SLCO1B3 | 14579113 Closed in the default model.
Malonate Transport, Antiport with Bicarbonate | HCO3- [extracellular] + malonate [cytosol] -> HCO3- [cytosol] + malonate [extracellular] | several | - | - | 3627105 Closed in the default model.
MAR01904 | acetylcholine [extracellular] + glutathionyl-leukotriene C4 [cytosol] + HCO3- [cytosol] -> acetylcholine [cytosol] + glutathionyl-leukotriene C4 [extracellular] + HCO3- [extracellular] | several | - | SLC7A9 or SLCO1A2 or SLCO1B3 | 14579113 Closed in the default model.
MAR06245 | acetylcholine [cytosol] -> acetylcholine [extracellular] | several | - | SLC22A2 or SLC22A3 or SLC22A1 | 12883891 Closed in the default model.
MAR01905 | acetylcholine [extracellular] + HCO3- [cytosol] + S-glutathionyl-2-4-dinitrobenzene [cytosol] -> acetylcholine [cytosol] + HCO3- [extracellular] + S-glutathionyl-2-4-dinitrobenzene [extracellular] | several | - | SLC7A9 or SLCO1A2 or SLCO1B3 | 14579113 Closed in the default model.
MAR07681 | 3 acetylcholine [cytosol] + 2 ATP [cytosol] + 2 H2O [cytosol] -> 3 acetylcholine [extracellular] + 2 ADP [cytosol] + 2 H+ [cytosol] + 2 Pi [cytosol] | several | - | SLC18A3 | - Closed in the default model.
MAR01906 | acetylcholine [extracellular] + HCO3- [cytosol] + S-glutathionyl-ethacrynic acid [cytosol] -> acetylcholine [cytosol] + HCO3- [extracellular] + S-glutathionyl-ethacrynic acid [extracellular] | several | - | SLC7A9 or SLCO1A2 or SLCO1B3 | 14579113 Closed in the default model.
MAR08363 | acetylcholine [cytosol] -> acetylcholine [nucleus] | several | - | - | - Closed in the default model.
Acetylcholine Secretion via Secretory Vesicle (ATP Driven) | acetylcholine [cytosol] + ATP [cytosol] + H2O [cytosol] -> acetylcholine [extracellular] + ADP [cytosol] + H+ [cytosol] + Pi [cytosol] | several | - | SLC18A3 | 12827358, 15383652 Closed in the default model.
MAR06216 | acetylcholine [extracellular] + GSH [cytosol] + HCO3- [cytosol] -> acetylcholine [cytosol] + GSH [extracellular] + HCO3- [extracellular] | several | - | SLCO1A2 and SLCO1B3 | 14579113 Closed in the default model.
Ursodeoxycholic acid 3-sulfate transport via bicarbonate countertransport | HCO3- [cytosol] + Ursodeoxycholic acid 3-sulfate [extracellular] <-> HCO3- [extracellular] + Ursodeoxycholic acid 3-sulfate [cytosol] | several | - | SLCO1B3 or SLCO1B1 | 19131563
Ursodeoxycholic acid 3-sulfate ABC bile acid transporter | ATP [cytosol] + H2O [cytosol] + Ursodeoxycholic acid 3-sulfate [cytosol] -> ADP [cytosol] + H+ [cytosol] + Pi [cytosol] + Ursodeoxycholic acid 3-sulfate [extracellular] | several | - | ABCC2 or ABCC3 or ABCG2 or ABCC4 | 19131563, 25210150 Closed in the default model.
MAR01907 | dopamine [extracellular] + glutathionyl-leukotriene C4 [cytosol] + HCO3- [cytosol] -> dopamine [cytosol] + glutathionyl-leukotriene C4 [extracellular] + HCO3- [extracellular] | several | - | SLC7A9 or SLCO1A2 or SLCO1B3 | 14579113 Closed in the default model.
MAR06732 | dopamine [cytosol] <-> dopamine [extracellular] | several | - | SLC22A2 or SLC22A3 or SLC29A4 or SLC22A1 | 12883891
MAR01908 | dopamine [extracellular] + HCO3- [cytosol] + S-glutathionyl-2-4-dinitrobenzene [cytosol] -> dopamine [cytosol] + HCO3- [extracellular] + S-glutathionyl-2-4-dinitrobenzene [extracellular] | several | - | SLC7A9 or SLCO1A2 or SLCO1B3 | 14579113 Closed in the default model.
MAR07636 | 2 ATP [cytosol] + 3 dopamine [cytosol] + 2 H2O [cytosol] -> 2 ADP [cytosol] + 3 dopamine [extracellular] + 2 H+ [cytosol] + 2 Pi [cytosol] | several | - | SLC18A1 or SLC18A2 | - Closed in the default model.
MAR01909 | dopamine [extracellular] + HCO3- [cytosol] + S-glutathionyl-ethacrynic acid [cytosol] -> dopamine [cytosol] + HCO3- [extracellular] + S-glutathionyl-ethacrynic acid [extracellular] | several | - | SLC7A9 or SLCO1A2 or SLCO1B3 | 14579113 Closed in the default model.
Secretion of Dopamine via Secretory Vesicle (ATP Driven) | ATP [cytosol] + dopamine [cytosol] + H2O [cytosol] -> ADP [cytosol] + dopamine [extracellular] + H+ [cytosol] + Pi [cytosol] | several | 2.1.1.6 | SLC18A1 or SLC18A2 | 12827358, 15383652 Closed in the default model.
MAR06217 | dopamine [extracellular] + GSH [cytosol] + HCO3- [cytosol] -> dopamine [cytosol] + GSH [extracellular] + HCO3- [extracellular] | several | - | SLCO1A2 and SLCO1B3 | 14579113 Closed in the default model.
MAR06733 | dopamine [extracellular] + 2 Na+ [extracellular] -> dopamine [cytosol] + 2 Na+ [cytosol] | several | - | SLC6A2 or SLC6A3 | - Closed in the default model.
MAR09614 | dopamine [extracellular] + Na+ [extracellular] -> dopamine [cytosol] + Na+ [cytosol] | several | - | SLC6A3 | - Closed in the default model.
Dopa Transport by Ent4 | dopamine [extracellular] + H+ [extracellular] -> dopamine [cytosol] + H+ [cytosol] | several | - | SLC29A4 | - Closed in the default model.
MAR01914 | HCO3- [cytosol] + sulfate [extracellular] -> HCO3- [extracellular] + sulfate [cytosol] | several | - | SLC26A3 or SLC26A8 or SLC26A1 or SLC26A7 or SLC26A2 or SLC26A9 or SLC26A11 | 12759755 Closed in the default model.
MAR01913 | 2 ATP [cytosol] + 2 H2O [cytosol] + sulfate [cytosol] -> 2 ADP [cytosol] + 2 H+ [cytosol] + 2 Pi [cytosol] + sulfate [extracellular] | several | - | - | 15297262 Closed in the default model.
MAR04946 | 2 HCO3- [cytosol] + sulfate [extracellular] -> 2 HCO3- [extracellular] + sulfate [cytosol] | several | - | SLC26A3 or SLC26A8 or SLC26A1 or SLC26A7 or SLC26A2 or SLC26A9 or SLC26A11 | 12759755 Closed in the default model.
MAR06530 | chloride [extracellular] + 2 sulfate [cytosol] -> chloride [cytosol] + 2 sulfate [extracellular] | several | - | SLC26A6 | -
MAR07699 | 2 Na+ [extracellular] + sulfate [extracellular] -> 2 Na+ [cytosol] + sulfate [cytosol] | several | - | SLC13A1 or SLC13A4 | - Closed in the default model.
MAR07770 | sulfate [cytosol] <-> sulfate [lysosome] | several | - | - | -
Active Transport | ATP [cytosol] + H2O [cytosol] + sulfate [cytosol] -> ADP [cytosol] + H+ [cytosol] + Pi [cytosol] + sulfate [extracellular] | several | 4.1.3.6 | - | 15297262 Closed in the default model.
MAR07700 | 3 Na+ [extracellular] + sulfate [extracellular] -> 3 Na+ [cytosol] + sulfate [cytosol] | several | - | SLC13A1 | - Closed in the default model.
Transport of 5-Hydroxyindoleacetate | sulfate [cytosol] + 5-hydroxyindoleacetate [extracellular] <-> 5-hydroxyindoleacetate [cytosol] + sulfate [extracellular] | several | - | SLC4A1 | -
MAR08736 | oxalate [cytosol] + 2 sulfate [extracellular] -> oxalate [extracellular] + 2 sulfate [cytosol] | several | - | SLC26A6 | - Closed in the default model.
Transport of Quinolinic Acid | sulfate [cytosol] + quinolinate [extracellular] <-> quinolinate [cytosol] + sulfate [extracellular] | several | - | SLC22A6 | -
MAR09590 | 2 H+ [extracellular] + sulfate [extracellular] -> 2 H+ [cytosol] + sulfate [cytosol] | several | - | SLC26A1 or SLC26A2 | - Closed in the default model.
Folate Transport by Oats | folate [extracellular] + sulfate [cytosol] -> folate [cytosol] + sulfate [extracellular] | several | - | SLC22A7 or SLC22A8 or SLC22A11 | - Closed in the default model.
Transport of Methylmalonate, Antiport with Sulphate | methylmalonate [cytosol] + sulfate [extracellular] -> sulfate [cytosol] + methylmalonate [extracellular] | several | - | - | 18213522 Closed in the default model.
Transport of Methylmalonate, Antiport with Thio-Sulphate | methylmalonate [cytosol] + thiosulfate [extracellular] <-> thiosulfate [cytosol] + methylmalonate [extracellular] | several | - | - | 18213522
MAR06522 | malate [cytosol] + thiosulfate [mitochondria] <-> malate [mitochondria] + thiosulfate [cytosol] | several | - | SLC25A10 | -
MAR04433 | glutathionyl-leukotriene C4 [cytosol] + HCO3- [cytosol] + histamine [extracellular] -> glutathionyl-leukotriene C4 [extracellular] + HCO3- [extracellular] + histamine [cytosol] | several | - | SLCO1A2 and SLCO1B3 | 14579113 Closed in the default model.
MAR04999 | histamine [cytosol] <-> histamine [extracellular] | several | - | SLC22A2 or SLC22A3 or SLC22A1 | 12883891
MAR04434 | HCO3- [cytosol] + histamine [extracellular] + S-glutathionyl-2-4-dinitrobenzene [cytosol] -> HCO3- [extracellular] + histamine [cytosol] + S-glutathionyl-2-4-dinitrobenzene [extracellular] | several | - | SLCO1A2 and SLCO1B3 | 14579113 Closed in the default model.
MAR07633 | 2 ATP [cytosol] + 2 H2O [cytosol] + 3 histamine [cytosol] -> 2 ADP [cytosol] + 2 H+ [cytosol] + 3 histamine [extracellular] + 2 Pi [cytosol] | several | - | SLC18A1 or SLC18A2 | - Closed in the default model.
MAR04435 | HCO3- [cytosol] + histamine [extracellular] + S-glutathionyl-ethacrynic acid [cytosol] -> HCO3- [extracellular] + histamine [cytosol] + S-glutathionyl-ethacrynic acid [extracellular] | several | - | SLCO1A2 and SLCO1B3 | 14579113 Closed in the default model.
Histamine Secretion via Secretory Vesicle (ATP Driven) | ATP [cytosol] + H2O [cytosol] + histamine [cytosol] -> ADP [cytosol] + H+ [cytosol] + histamine [extracellular] + Pi [cytosol] | several | 2.7.1.1 | SLC18A1 or SLC18A2 | 12827358, 15383652 Closed in the default model.
MAR04436 | GSH [cytosol] + HCO3- [cytosol] + histamine [extracellular] -> GSH [extracellular] + HCO3- [extracellular] + histamine [cytosol] | several | - | SLCO1A2 and SLCO1B3 | 14579113 Closed in the default model.
S-Adenosyl-L-Methionine:Histamine N-Tele-Methyltransferase, Extracellular | histamine + SAM -> H+ + SAH + N-methylhistamine | extracellular | - | HNMT | 12358773
Facilitated Diffusion Through Uniport Oct1 into Extracellular Space | N-methylhistamine [cytosol] <-> N-methylhistamine [extracellular] | several | 3.6.3.44 | SLC22A3 | 12883891, 16648665
MAR05432 | HCO3- [cytosol] + Na+ [cytosol] -> HCO3- [extracellular] + Na+ [extracellular] | several | - | SLC4A7 | -
MAR05448 | HCO3- [cytosol] + 2 Na+ [cytosol] -> HCO3- [extracellular] + 2 Na+ [extracellular] | several | - | SLC4A4 or SLC4A5 | 14722772 Closed in the default model.
MAR06061 | GSH [cytosol] + HCO3- [cytosol] + taurolithocholate [extracellular] -> GSH [extracellular] + HCO3- [extracellular] + taurolithocholate [cytosol] | several | - | SLCO1A2 and SLCO1B3 | 11076394, 11076396, 14579113 Closed in the default model.
Transprot of Taurolithocholate, Peroxisomal | taurolithocholate [cytosol] -> taurolithocholate [peroxisome] | several | - | - | - Closed in the default model.
MAR06062 | glycolithocholate [extracellular] + GSH [cytosol] + HCO3- [cytosol] -> glycolithocholate [cytosol] + GSH [extracellular] + HCO3- [extracellular] | several | - | SLCO1A2 and SLCO1B3 | 11076394, 11076396, 14579113 Closed in the default model.
MAR06063 | GSH [cytosol] + HCO3- [cytosol] + ursodeoxycholate [extracellular] -> GSH [extracellular] + HCO3- [extracellular] + ursodeoxycholate [cytosol] | several | - | SLCO1A2 and SLCO1B3 | 11076394, 11076396, 14579113 Closed in the default model.
Transport of Bile Acid, Ursodeoxycholate, Active Transport | ATP [cytosol] + H2O [cytosol] + ursodeoxycholate [cytosol] -> ADP [cytosol] + H+ [cytosol] + Pi [cytosol] + ursodeoxycholate [extracellular] | several | - | ABCC2 or ABCB11 or ABCC3 or ABCC4 | 19498215 Closed in the default model.
MAR06077 | glutathionyl-leukotriene C4 [cytosol] + HCO3- [cytosol] + ursodeoxycholate [extracellular] -> glutathionyl-leukotriene C4 [extracellular] + HCO3- [extracellular] + ursodeoxycholate [cytosol] | several | - | SLCO1A2 and SLCO1B3 | 11076394, 11076396, 14579113 Closed in the default model.
MAR06078 | HCO3- [cytosol] + S-glutathionyl-2-4-dinitrobenzene [cytosol] + ursodeoxycholate [extracellular] -> HCO3- [extracellular] + S-glutathionyl-2-4-dinitrobenzene [extracellular] + ursodeoxycholate [cytosol] | several | - | SLCO1A2 and SLCO1B3 | 11076394, 11076396, 14579113 Closed in the default model.
Ursodeoxycholic acid transport via bicarbonate countertransport | HCO3- [cytosol] + ursodeoxycholate [extracellular] -> HCO3- [extracellular] + ursodeoxycholate [cytosol] | several | - | SLCO1B3 or SLCO1B1 or SLC51A or SLC51B | 25210150, 26579438 Closed in the default model.
Ursodeoxycholic acid transport via sodium cotransport | 2 Na+ [extracellular] + ursodeoxycholate [extracellular] -> 2 Na+ [cytosol] + ursodeoxycholate [cytosol] | several | - | SLC10A1 or SLC10A2 | 25210150, 26579438 Closed in the default model.
MAR06064 | GSH [cytosol] + HCO3- [cytosol] + tauroursodeoxycholate [extracellular] -> GSH [extracellular] + HCO3- [extracellular] + tauroursodeoxycholate [cytosol] | several | - | SLCO1A2 and SLCO1B3 | 11076394, 11076396, 14579113 Closed in the default model.
MAR06066 | GSH [cytosol] + HCO3- [cytosol] + sulfoglycolithocholate [extracellular] -> GSH [extracellular] + HCO3- [extracellular] + sulfoglycolithocholate [cytosol] | several | - | SLCO1A2 and SLCO1B3 | 11076394, 11076396, 14579113 Closed in the default model.
MAR06067 | GSH [cytosol] + HCO3- [cytosol] + sulfotaurolithocholate [extracellular] -> GSH [extracellular] + HCO3- [extracellular] + sulfotaurolithocholate [cytosol] | several | - | SLCO1A2 and SLCO1B3 | 11076394, 11076396, 14579113 Closed in the default model.
MAR06392 | ATP [cytosol] + H2O [cytosol] + sulfotaurolithocholate [cytosol] -> ADP [cytosol] + H+ [cytosol] + Pi [cytosol] + sulfotaurolithocholate [extracellular] | several | - | ABCC1 | 17404808
MAR06089 | glutathionyl-leukotriene C4 [cytosol] + HCO3- [cytosol] + sulfotaurolithocholate [extracellular] -> glutathionyl-leukotriene C4 [extracellular] + HCO3- [extracellular] + sulfotaurolithocholate [cytosol] | several | - | SLCO1A2 and SLCO1B3 | 11076394, 11076396, 14579113 Closed in the default model.
MAR06090 | HCO3- [cytosol] + S-glutathionyl-2-4-dinitrobenzene [cytosol] + sulfotaurolithocholate [extracellular] -> HCO3- [extracellular] + S-glutathionyl-2-4-dinitrobenzene [extracellular] + sulfotaurolithocholate [cytosol] | several | - | SLCO1A2 and SLCO1B3 | 11076394, 11076396, 14579113 Closed in the default model.
MAR06091 | HCO3- [cytosol] + S-glutathionyl-ethacrynic acid [cytosol] + sulfotaurolithocholate [extracellular] -> HCO3- [extracellular] + S-glutathionyl-ethacrynic acid [extracellular] + sulfotaurolithocholate [cytosol] | several | - | SLCO1A2 and SLCO1B3 | 11076394, 11076396, 14579113 Closed in the default model.
MAR09621 | Na+ [extracellular] + sulfotaurolithocholate [extracellular] -> Na+ [cytosol] + sulfotaurolithocholate [cytosol] | several | - | SLC10A6 | -
MAR06069 | HCO3- [cytosol] + lithocholate [extracellular] + S-glutathionyl-2-4-dinitrobenzene [cytosol] -> HCO3- [extracellular] + lithocholate [cytosol] + S-glutathionyl-2-4-dinitrobenzene [extracellular] | several | - | SLCO1A2 and SLCO1B3 | 11076394, 11076396, 14579113 Closed in the default model.